AGORA2 Blautia nov ERR2230075: Pentose phosphate pathway
Organism: Blautia nov ERR2230075
17 reactions and 25 genes.

reaction | equation | compartment | EC | gene rule | PMID
Deoxyribokinase | ATP + 2-deoxy-D-ribose => 2-deoxy-D-ribose 5-phosphate(2-) + ADP + proton | cytosol | 2.7.1.15 | ERR2230075.contigs.RAST.CDS.3947 | -
2-Deoxy-D-ribose-5-phosphate acetaldehyde-lyase | 2-deoxy-D-ribose 5-phosphate(2-) <=> Acetaldehyde + Glyceraldehyde 3-phosphate | cytosol | 4.1.2.4 | ERR2230075.contigs.RAST.CDS.1101 | -
Transaldolase | Glyceraldehyde 3-phosphate + Sedoheptulose 7-phosphate <=> D-Erythrose 4-phosphate + D-Fructose 6-phosphate | cytosol | 2.2.1.2 | ERR2230075.contigs.RAST.CDS.103 | -
Sedoheptulose 1,7-bisphosphate D-glyceraldehyde-3-phosphate-lyase | Sedoheptulose 1,7-bisphosphate <=> Dihydroxyacetone phosphate + D-Erythrose 4-phosphate | cytosol | 4.1.2.13 | ERR2230075.contigs.RAST.CDS.4236 or ERR2230075.contigs.RAST.CDS.1735 or ERR2230075.contigs.RAST.CDS.4417 or ERR2230075.contigs.RAST.CDS.2129 | -
Transketolase | D-Erythrose 4-phosphate + D-xylulose 5-phosphate(2-) <=> D-Fructose 6-phosphate + Glyceraldehyde 3-phosphate | cytosol | 2.2.1.1 | (ERR2230075.contigs.RAST.CDS.2254 or ERR2230075.contigs.RAST.CDS.105) or (ERR2230075.contigs.RAST.CDS.2255 or ERR2230075.contigs.RAST.CDS.104) | -
Transketolase | alpha-D-Ribose 5-phosphate + D-xylulose 5-phosphate(2-) <=> Glyceraldehyde 3-phosphate + Sedoheptulose 7-phosphate | cytosol | 2.2.1.1 | (ERR2230075.contigs.RAST.CDS.2254 or ERR2230075.contigs.RAST.CDS.105) or (ERR2230075.contigs.RAST.CDS.2255 or ERR2230075.contigs.RAST.CDS.104) | -
ATPSedoheptulose 7-phosphate 1-phosphotransferase | ATP + Sedoheptulose 7-phosphate => ADP + proton + Sedoheptulose 1,7-bisphosphate | cytosol | 2.7.1.11 | ERR2230075.contigs.RAST.CDS.391 or ERR2230075.contigs.RAST.CDS.1112 or ERR2230075.contigs.RAST.CDS.4416 or ERR2230075.contigs.RAST.CDS.2172 or ERR2230075.contigs.RAST.CDS.97 | -
2-Deoxy-D-Ribose 1-Phosphate 1, 5-Phosphomutase Ec:5.4.2.7 | 2-Deoxy-D-ribose 1-phosphate <=> 2-deoxy-D-ribose 5-phosphate(2-) | cytosol | 5.4.2.7 | ERR2230075.contigs.RAST.CDS.1098 | -
6-Phosphogluconolactonase | 6-phospho-D-glucono-1,5-lactone + Water => 6-Phospho-D-gluconate + proton | cytosol | 3.1.1.31 | ERR2230075.contigs.RAST.CDS.3138 | -
Phosphopentomutase | alpha-D-Ribose 1-phosphate <=> alpha-D-Ribose 5-phosphate | cytosol | 5.4.2.-, 5.4.2.2, 5.4.2.7 | ERR2230075.contigs.RAST.CDS.1098 | -
Phosphoribosylpyrophosphate Synthetase | ATP + alpha-D-Ribose 5-phosphate <=> AMP + proton + 5-Phospho-alpha-D-ribose 1-diphosphate | cytosol | 2.7.6.1 | ERR2230075.contigs.RAST.CDS.1529 or ERR2230075.contigs.RAST.CDS.1824 | -
Ribose-5-Phosphate Isomerase | alpha-D-Ribose 5-phosphate <=> D-ribulose 5-phosphate(2-) | cytosol | 5.3.1.6 | ERR2230075.contigs.RAST.CDS.416 | -
Ribulose 5-Phosphate 3-Epimerase | D-ribulose 5-phosphate(2-) <=> D-xylulose 5-phosphate(2-) | cytosol | 5.1.3.1 | ERR2230075.contigs.RAST.CDS.1255 | -
Ribokinase | ATP + D-ribose => ADP + proton + alpha-D-Ribose 5-phosphate | cytosol | 2.7.1.15 | ERR2230075.contigs.RAST.CDS.3947 | -
D-Ribulokinase | ATP + D-ribulose => ADP + proton + D-ribulose 5-phosphate(2-) | cytosol | 2.7.1.47 | ERR2230075.contigs.RAST.CDS.3320 | -
L-ribulokinase (L-ribulose) | ATP + L-Ribulose => ADP + proton + L-Ribulose 5-phosphate | cytosol | 2.7.1.16 | ERR2230075.contigs.RAST.CDS.3320 | -
Xylulokinase | ATP + D-xylulose => ADP + proton + D-xylulose 5-phosphate(2-) | cytosol | 2.7.1.17 | ERR2230075.contigs.RAST.CDS.3304 or ERR2230075.contigs.RAST.CDS.4238 | -

Genes: ERR2230075.contigs.RAST.CDS.3947, ERR2230075.contigs.RAST.CDS.1101, ERR2230075.contigs.RAST.CDS.4236, ERR2230075.contigs.RAST.CDS.1735, ERR2230075.contigs.RAST.CDS.4417, ERR2230075.contigs.RAST.CDS.2129, ERR2230075.contigs.RAST.CDS.391, ERR2230075.contigs.RAST.CDS.1112, ERR2230075.contigs.RAST.CDS.4416, ERR2230075.contigs.RAST.CDS.2172, ERR2230075.contigs.RAST.CDS.97, ERR2230075.contigs.RAST.CDS.3138, ERR2230075.contigs.RAST.CDS.1098, ERR2230075.contigs.RAST.CDS.1529, ERR2230075.contigs.RAST.CDS.1824, ERR2230075.contigs.RAST.CDS.3320, ERR2230075.contigs.RAST.CDS.1255, ERR2230075.contigs.RAST.CDS.416, ERR2230075.contigs.RAST.CDS.103, ERR2230075.contigs.RAST.CDS.2254, ERR2230075.contigs.RAST.CDS.105, ERR2230075.contigs.RAST.CDS.2255, ERR2230075.contigs.RAST.CDS.104, ERR2230075.contigs.RAST.CDS.3304, ERR2230075.contigs.RAST.CDS.4238